Oscillatoria-nigro-viridis (paromita98/RECONSTRUCTION-OF-GENOME-SCALE-METABOLIC-MODEL): L-lysine degradation VI
Organism: an organism or community that the file does not name
4 reactions and 1 gene.

1. L-Lysine:2-oxoglutarate 6-aminotransferase, EC 2.6.1.36
   2-Oxoglutarate + L-Lysine ⇌ L-Glutamate + 2-Aminoadipate 6-semialdehyde  (cytosol)
   KEGG R00457; MetaNetX MNXR106540

2. L-2-Aminoadipate-6-semialdehyde:NAD+ 6-oxidoreductase, EC 1.2.1.31
   H2O + NAD + 2-Aminoadipate 6-semialdehyde ⇌ 2 H+ + NADH + L-2-Aminoadipate  (cytosol)
   Genes: NC_019729_1_6194850_6190492
   KEGG R03102; MetaNetX MNXR95158

3. L-2-Aminoadipate-6-semialdehyde:NADP+ 6-oxidoreductase, EC 1.2.1.31
   H2O + NADP + 2-Aminoadipate 6-semialdehyde ⇌ 2 H+ + NADPH + L-2-Aminoadipate  (cytosol)
   Genes: NC_019729_1_6194850_6190492
   KEGG R03103; MetaNetX MNXR107948

4. L-2-Aminoadipate-6-semialdehyde:NAD(P)+ 6-oxidoreductase, EC 1.2.1.31
   PPi + alpha-Aminoadipoyl-C6-AMP → ATP + L-2-Aminoadipate  (cytosol)
   Genes: NC_019729_1_6194850_6190492
   KEGG R03098; MetaNetX MNXR107947